One subsystem of bin62.mdl (vicru93/Community-scale-metabolic-modelling-in-AD), a genome-scale metabolic model of an organism or community that the file does not name: 4 reactions and 2 genes.
The model file names no subsystems; reactions are grouped by the subsystem or pathway that their identifiers have in BiGG, VMH, KEGG or MetaCyc, so a group may be only a fragment of its pathway.

1. UTP:D-Tagatose 6-phosphate 1-phosphotransferase, EC 2.7.1.11
   UTP + D-Tagatose 6-phosphate => UDP + H+ + D-Tagatose 1,6-biphosphate  (cytosol)
   Genes: bin62.fa_assembly.RAST.CDS.1850_mRNA and bin62.fa_assembly.RAST.CDS.1850

2. ATP:D-tagatose-6-phosphate 1-phosphotransferase, EC 2.7.1.144, 2.7.1.11, 2.7.1.56
   ATP + D-Tagatose 6-phosphate <=> ADP + H+ + D-Tagatose 1,6-biphosphate  (cytosol)
   Genes: bin62.fa_assembly.RAST.CDS.1850_mRNA and bin62.fa_assembly.RAST.CDS.1850

3. ITP:D-Tagatose 6-phosphate 1-phosphotransferase, EC 2.7.1.11
   ITP + D-Tagatose 6-phosphate <=> H+ + IDP + D-Tagatose 1,6-biphosphate  (cytosol)
   Genes: bin62.fa_assembly.RAST.CDS.1850_mRNA and bin62.fa_assembly.RAST.CDS.1850

4. CTP:D-Tagatose 6-phosphate 1-phosphotransferase, EC 2.7.1.11
   CTP + D-Tagatose 6-phosphate => H+ + CDP + D-Tagatose 1,6-biphosphate  (cytosol)
   Genes: bin62.fa_assembly.RAST.CDS.1850_mRNA and bin62.fa_assembly.RAST.CDS.1850

Subsystem: Galactose metabolism